One subsystem of 1778.48 (emmamglass/ProbioticsAndWomensHealth), a genome-scale metabolic model of Mycobacterium gordonae: 8 reactions and 25 genes.
The model file names no subsystems; reactions are grouped by the subsystem or pathway that their identifiers have in BiGG, VMH, KEGG or MetaCyc, so a group may be only a fragment of its pathway.
The model names genes by KEGG entries, such as put:PT7_2673. These are probably homologs, not this organism's own genes.

reaction | equation | compartment | EC | gene rule | PMID
RXN-8889 | Acetyl-CoA + 4-Hydroxybutanoate <-> 4-Hydroxybutyryl-CoA + Acetate | cytosol | 2.8.3.- | put:PT7_2673 or arf:AR1Y2_2846 or dal:Dalk_4382 | -
(E)-Glutaconate CoA-transferase | (S)-2-Hydroxyglutarate + Acetyl-CoA <-> 2-Hydroxyglutaryl-CoA + Acetate | cytosol | 2.8.3.12 | sini:GT972_08450 or mhas:MHAS_03747 | -
(S,S)-Butane-2,3-diol:NAD+ oxidoreductase | (S,S)-2,3-Butanediol + NAD <-> NADH + H+ + ACTN | cytosol | 1.1.1.76 | sphr:BSY17_3782 or cser:CCO03_18620 or phb:HYN04_12475 or sphm:G432_04635 or fal:FRAAL4026 or dtm:BJL86_2718 or gqu:AWC35_22580 or nov:TQ38_027075 or scw:TU94_03715 or sphj:BSL82_04820 or sphd:HY78_08930 or mmal:CKJ54_00390 or pset:THL1_4406 | -
Acetoin:NAD+ oxidoreductase | ACTN + NAD <-> DTYL + NADH + H+ | cytosol | 1.1.1.-, 1.1.1.304, 1.1.1.5 | sphr:BSY17_3782 or cser:CCO03_18620 or phb:HYN04_12475 or sphm:G432_04635 or fal:FRAAL4026 or dtm:BJL86_2718 or gqu:AWC35_22580 or nov:TQ38_027075 or scw:TU94_03715 or sphj:BSL82_04820 or sphd:HY78_08930 or mmal:CKJ54_00390 or pset:THL1_4406 | -
(R)-Acetoin:NAD+ oxidoreductase | (-)-acetoin + NAD <-> NADH + H+ + DTYL | cytosol | 1.1.1.303 | dtm:BJL86_2718 or mhyd:GTQ55_06805 or pdj:D0907_04525 or scw:TU94_03715 or vna:PN96_17710 | -
(R,R)-Butane-2,3-diol:NAD+ oxidoreductase | BDOH + NAD <-> NADH + H+ + ACTN | cytosol | 1.1.1.4 | dtm:BJL86_2718 or mhyd:GTQ55_06805 or pdj:D0907_04525 or scw:TU94_03715 or vna:PN96_17710 | -
Maleate cis-trans-isomerase | Maleate <-> Fumarate | cytosol | 5.2.1.1 | nno:NONO_c51200 | -
butanal dehydrogenase | Butanal + NAD + CoA <-> NADH + H+ + Butyryl-CoA | cytosol | 1.2.1.10, 1.2.1.57, 1.2.1.87 | mfj:MFLOJ_23750 or mll:B1R94_19670 or mfj:MFLOJ_41020 | -

Genes: put:PT7_2673, arf:AR1Y2_2846, dal:Dalk_4382, sphr:BSY17_3782, cser:CCO03_18620, phb:HYN04_12475, sphm:G432_04635, fal:FRAAL4026, dtm:BJL86_2718, gqu:AWC35_22580, nov:TQ38_027075, scw:TU94_03715, sphj:BSL82_04820, sphd:HY78_08930, mmal:CKJ54_00390, pset:THL1_4406, nno:NONO_c51200, mfj:MFLOJ_23750, mll:B1R94_19670, mfj:MFLOJ_41020, mhyd:GTQ55_06805, pdj:D0907_04525, vna:PN96_17710, sini:GT972_08450, mhas:MHAS_03747

Subsystem: Butanoate metabolism